L-cysteine degradation III in an organism or community that the file does not name
Subsystem of GCA_003697165.2 (dienerlab/2026_strain_course), a genome-scale metabolic model of an organism or community that the file does not name. It holds 3 reactions and 4 genes.

reaction | equation | compartment | EC | gene rule | PMID
rxn00647_c0: L-Cysteine:2-oxoglutarate aminotransferase | 2-Oxoglutarate + L-Cysteine ⇌ L-Glutamate + Mercaptopyruvate | cytosol | 2.6.1.1, 2.6.1.57, 2.6.1.27 | CP033092_2_2931 or CP033092_2_4223 or CP033092_2_4529 | -
rxn02230_c0: 3-mercaptopyruvate:cyanide sulfurtransferase | Mercaptopyruvate + HCN ⇌ H+ + Pyruvate + Thiocyanate | cytosol | 2.8.1.2 | CP033092_2_1299 | -
rxn03524_c0: Mercaptoethanol:cyanide sulfurtransferase | HCN + Thioglycol ⇌ H+ + Ethanol + Thiocyanate | cytosol | 2.8.1.2 | CP033092_2_1299 | -

Genes: CP033092_2_2931, CP033092_2_4223, CP033092_2_4529, CP033092_2_1299